# Metabolic pathways - Sulfuricaulis limicola (part 1 of 6)
KEGG pathway slim01100
Organism: Sulfuricaulis limicola (Prokaryotes > Bacteria > other Gammaproteobacteria > Sulfuricaulis)
Derived from the reference map by orthology, which does not show that the pathway is active here.
Class: Pathway map

## Fatty acid biosynthesis, elongation (module M00083, complete in this genome)
Step 1: Acetyl-[acyl-carrier protein] + Malonyl-[acyl-carrier protein] <=> Acetoacetyl-[acp]. Acetyl-[acyl-carrier protein] + Malonyl-[acyl-carrier protein] <=> Acetoacetyl-[acp] + CO2 + Acyl-carrier protein (R04355, EC 2.3.1.179). Catalysed by 3-oxoacyl-[acyl-carrier-protein] synthase II: SCL_1372, SCL_1474.
Step 2: Acetoacetyl-[acp] <=> (3R)-3-Hydroxybutanoyl-[acyl-carrier protein]. (3R)-3-Hydroxybutanoyl-[acyl-carrier protein] + NADP+ <=> Acetoacetyl-[acp] + NADPH + H+ (R04533, EC 1.1.1.100). Catalysed by 3-oxoacyl-[acyl-carrier protein] reductase: SCL_1370.
Step 3: (3R)-3-Hydroxybutanoyl-[acyl-carrier protein] <=> But-2-enoyl-[acyl-carrier protein]. (3R)-3-Hydroxybutanoyl-[acyl-carrier protein] <=> But-2-enoyl-[acyl-carrier protein] + H2O (R04428, EC 4.2.1.59). Catalysed by 3-hydroxyacyl-[acyl-carrier-protein] dehydratase: SCL_1627.
Step 4: But-2-enoyl-[acyl-carrier protein] <=> Butyryl-[acp]. Butyryl-[acp] + NAD+ <=> But-2-enoyl-[acyl-carrier protein] + NADH + H+ (R04429, EC 1.3.1.9). Catalysed by enoyl-[acyl-carrier protein] reductase I: SCL_1866. Alternatively: Butyryl-[acp] + NADP+ <=> But-2-enoyl-[acyl-carrier protein] + NADPH + H+ (R04430, EC 1.3.1.10). Catalysed by enoyl-[acyl-carrier protein] reductase I: SCL_1866.
Step 5: Butyryl-[acp] + Malonyl-[acyl-carrier protein] <=> 3-Oxohexanoyl-[acp]. Butyryl-[acp] + Malonyl-[acyl-carrier protein] <=> 3-Oxohexanoyl-[acp] + CO2 + Acyl-carrier protein (R04952, EC 2.3.1.179). Catalysed by 3-oxoacyl-[acyl-carrier-protein] synthase II: SCL_1372, SCL_1474.
Step 6: 3-Oxohexanoyl-[acp] <=> (3R)-3-Hydroxyhexanoyl-[acyl-carrier protein]. (3R)-3-Hydroxyhexanoyl-[acyl-carrier protein] + NADP+ <=> 3-Oxohexanoyl-[acp] + NADPH + H+ (R04953, EC 1.1.1.100). Catalysed by 3-oxoacyl-[acyl-carrier protein] reductase: SCL_1370.
Step 7: (3R)-3-Hydroxyhexanoyl-[acyl-carrier protein] <=> trans-Hex-2-enoyl-[acp]. (3R)-3-Hydroxyhexanoyl-[acyl-carrier protein] <=> trans-Hex-2-enoyl-[acp] + H2O (R04954, EC 4.2.1.59). Catalysed by 3-hydroxyacyl-[acyl-carrier-protein] dehydratase: SCL_1627.
Step 8: trans-Hex-2-enoyl-[acp] <=> Hexanoyl-[acp]. Hexanoyl-[acp] + NAD+ <=> trans-Hex-2-enoyl-[acp] + NADH + H+ (R04955, EC 1.3.1.9). Catalysed by enoyl-[acyl-carrier protein] reductase I: SCL_1866. Alternatively: Hexanoyl-[acp] + NADP+ <=> trans-Hex-2-enoyl-[acp] + NADPH + H+ (R04956, EC 1.3.1.10). Catalysed by enoyl-[acyl-carrier protein] reductase I: SCL_1866.
Step 9: Hexanoyl-[acp] + Malonyl-[acyl-carrier protein] <=> 3-Oxooctanoyl-[acp]. Hexanoyl-[acp] + Malonyl-[acyl-carrier protein] <=> 3-Oxooctanoyl-[acp] + CO2 + Acyl-carrier protein (R04957, EC 2.3.1.179). Catalysed by 3-oxoacyl-[acyl-carrier-protein] synthase II: SCL_1372, SCL_1474.
Step 10: 3-Oxooctanoyl-[acp] <=> (3R)-3-Hydroxyoctanoyl-[acyl-carrier protein]. (3R)-3-Hydroxyoctanoyl-[acyl-carrier protein] + NADP+ <=> 3-Oxooctanoyl-[acp] + NADPH + H+ (R04536, EC 1.1.1.100). Catalysed by 3-oxoacyl-[acyl-carrier protein] reductase: SCL_1370.
Step 11: (3R)-3-Hydroxyoctanoyl-[acyl-carrier protein] <=> trans-Oct-2-enoyl-[acp]. (3R)-3-Hydroxyoctanoyl-[acyl-carrier protein] <=> trans-Oct-2-enoyl-[acp] + H2O (R04537, EC 4.2.1.59). Catalysed by 3-hydroxyacyl-[acyl-carrier-protein] dehydratase: SCL_1627.
Step 12: trans-Oct-2-enoyl-[acp] <=> Octanoyl-[acp]. Octanoyl-[acp] + NAD+ <=> trans-Oct-2-enoyl-[acp] + NADH + H+ (R04958, EC 1.3.1.9). Catalysed by enoyl-[acyl-carrier protein] reductase I: SCL_1866. Alternatively: Octanoyl-[acp] + NADP+ <=> trans-Oct-2-enoyl-[acp] + NADPH + H+ (R04959, EC 1.3.1.10). Catalysed by enoyl-[acyl-carrier protein] reductase I: SCL_1866.
Step 13: Octanoyl-[acp] + Malonyl-[acyl-carrier protein] <=> 3-Oxodecanoyl-[acp]. Octanoyl-[acp] + Malonyl-[acyl-carrier protein] <=> 3-Oxodecanoyl-[acp] + CO2 + Acyl-carrier protein (R04960, EC 2.3.1.179). Catalysed by 3-oxoacyl-[acyl-carrier-protein] synthase II: SCL_1372, SCL_1474.
Step 14: 3-Oxodecanoyl-[acp] <=> (3R)-3-Hydroxydecanoyl-[acyl-carrier protein]. (3R)-3-Hydroxydecanoyl-[acyl-carrier protein] + NADP+ <=> 3-Oxodecanoyl-[acp] + NADPH (R04534, EC 1.1.1.100). Catalysed by 3-oxoacyl-[acyl-carrier protein] reductase: SCL_1370.
Step 15: (3R)-3-Hydroxydecanoyl-[acyl-carrier protein] <=> trans-Dec-2-enoyl-[acp]. (3R)-3-Hydroxydecanoyl-[acyl-carrier protein] <=> trans-Dec-2-enoyl-[acp] + H2O (R04535, EC 4.2.1.59). Catalysed by 3-hydroxyacyl-[acyl-carrier-protein] dehydratase: SCL_1627.
Step 16: trans-Dec-2-enoyl-[acp] <=> Decanoyl-[acp]. Decanoyl-[acp] + NAD+ <=> trans-Dec-2-enoyl-[acp] + NADH + H+ (R04961, EC 1.3.1.9). Catalysed by enoyl-[acyl-carrier protein] reductase I: SCL_1866. Alternatively: Decanoyl-[acp] + NADP+ <=> trans-Dec-2-enoyl-[acp] + NADPH + H+ (R04962, EC 1.3.1.10). Catalysed by enoyl-[acyl-carrier protein] reductase I: SCL_1866.
Step 17: Decanoyl-[acp] + Malonyl-[acyl-carrier protein] <=> 3-Oxododecanoyl-[acp]. Decanoyl-[acp] + Malonyl-[acyl-carrier protein] <=> 3-Oxododecanoyl-[acp] + CO2 + Acyl-carrier protein (R04963, EC 2.3.1.179). Catalysed by 3-oxoacyl-[acyl-carrier-protein] synthase II: SCL_1372, SCL_1474.
Step 18: 3-Oxododecanoyl-[acp] <=> (3R)-3-Hydroxydodecanoyl-[acyl-carrier protein]. (3R)-3-Hydroxydodecanoyl-[acyl-carrier protein] + NADP+ <=> 3-Oxododecanoyl-[acp] + NADPH + H+ (R04964, EC 1.1.1.100). Catalysed by 3-oxoacyl-[acyl-carrier protein] reductase: SCL_1370.
Step 19: (3R)-3-Hydroxydodecanoyl-[acyl-carrier protein] <=> trans-Dodec-2-enoyl-[acp]. (3R)-3-Hydroxydodecanoyl-[acyl-carrier protein] <=> trans-Dodec-2-enoyl-[acp] + H2O (R04965, EC 4.2.1.59). Catalysed by 3-hydroxyacyl-[acyl-carrier-protein] dehydratase: SCL_1627.
Step 20: trans-Dodec-2-enoyl-[acp] <=> Dodecanoyl-[acyl-carrier protein]. Dodecanoyl-[acyl-carrier protein] + NAD+ <=> trans-Dodec-2-enoyl-[acp] + NADH + H+ (R04724, EC 1.3.1.9). Catalysed by enoyl-[acyl-carrier protein] reductase I: SCL_1866. Alternatively: Dodecanoyl-[acyl-carrier protein] + NADP+ <=> trans-Dodec-2-enoyl-[acp] + NADPH + H+ (R04725, EC 1.3.1.10). Catalysed by enoyl-[acyl-carrier protein] reductase I: SCL_1866.
Step 21: Dodecanoyl-[acyl-carrier protein] + Malonyl-[acyl-carrier protein] <=> 3-Oxotetradecanoyl-[acp]. Dodecanoyl-[acyl-carrier protein] + Malonyl-[acyl-carrier protein] <=> 3-Oxotetradecanoyl-[acp] + CO2 + Acyl-carrier protein (R04726, EC 2.3.1.179). Catalysed by 3-oxoacyl-[acyl-carrier-protein] synthase II: SCL_1372, SCL_1474.
Step 22: 3-Oxotetradecanoyl-[acp] <=> (3R)-3-Hydroxytetradecanoyl-[acyl-carrier protein]. (3R)-3-Hydroxytetradecanoyl-[acyl-carrier protein] + NADP+ <=> 3-Oxotetradecanoyl-[acp] + NADPH + H+ (R04566, EC 1.1.1.100). Catalysed by 3-oxoacyl-[acyl-carrier protein] reductase: SCL_1370.
Step 23: (3R)-3-Hydroxytetradecanoyl-[acyl-carrier protein] <=> trans-Tetradec-2-enoyl-[acp]. (3R)-3-Hydroxytetradecanoyl-[acyl-carrier protein] <=> trans-Tetradec-2-enoyl-[acp] + H2O (R04568, EC 4.2.1.59). Catalysed by 3-hydroxyacyl-[acyl-carrier-protein] dehydratase: SCL_1627.
Step 24: trans-Tetradec-2-enoyl-[acp] <=> Tetradecanoyl-[acp]. Tetradecanoyl-[acp] + NAD+ <=> trans-Tetradec-2-enoyl-[acp] + NADH + H+ (R04966, EC 1.3.1.9). Catalysed by enoyl-[acyl-carrier protein] reductase I: SCL_1866. Alternatively: Tetradecanoyl-[acp] + NADP+ <=> trans-Tetradec-2-enoyl-[acp] + NADPH + H+ (R04967, EC 1.3.1.10). Catalysed by enoyl-[acyl-carrier protein] reductase I: SCL_1866.
Step 25: Tetradecanoyl-[acp] + Malonyl-[acyl-carrier protein] <=> 3-Oxohexadecanoyl-[acp]. Tetradecanoyl-[acp] + Malonyl-[acyl-carrier protein] <=> 3-Oxohexadecanoyl-[acp] + CO2 + Acyl-carrier protein (R04968, EC 2.3.1.179). Catalysed by 3-oxoacyl-[acyl-carrier-protein] synthase II: SCL_1372, SCL_1474.
Step 26: 3-Oxohexadecanoyl-[acp] <=> (3R)-3-Hydroxypalmitoyl-[acyl-carrier protein]. (3R)-3-Hydroxypalmitoyl-[acyl-carrier protein] + NADP+ <=> 3-Oxohexadecanoyl-[acp] + NADPH + H+ (R04543, EC 1.1.1.100). Catalysed by 3-oxoacyl-[acyl-carrier protein] reductase: SCL_1370.
Step 27: (3R)-3-Hydroxypalmitoyl-[acyl-carrier protein] <=> trans-Hexadec-2-enoyl-[acp]. (3R)-3-Hydroxypalmitoyl-[acyl-carrier protein] <=> trans-Hexadec-2-enoyl-[acp] + H2O (R04544, EC 4.2.1.59). Catalysed by 3-hydroxyacyl-[acyl-carrier-protein] dehydratase: SCL_1627.
Step 28: trans-Hexadec-2-enoyl-[acp] <=> Hexadecanoyl-[acp]. Hexadecanoyl-[acp] + NAD+ <=> trans-Hexadec-2-enoyl-[acp] + NADH + H+ (R04969, EC 1.3.1.9). Catalysed by enoyl-[acyl-carrier protein] reductase I: SCL_1866. Alternatively: Hexadecanoyl-[acp] + NADP+ <=> trans-Hexadec-2-enoyl-[acp] + NADPH + H+ (R04970, EC 1.3.1.10). Catalysed by enoyl-[acyl-carrier protein] reductase I: SCL_1866.

## Tetrahydrofolate biosynthesis, GTP => THF (module M00126, complete in this genome)
Step 1: GTP <=> Formamidopyrimidine nucleoside triphosphate. GTP + H2O <=> Formamidopyrimidine nucleoside triphosphate (R00428, EC 3.5.4.16). Catalysed by GTP cyclohydrolase IB: SCL_2120.
Step 2: Formamidopyrimidine nucleoside triphosphate <=> 2,5-Diaminopyrimidine nucleoside triphosphate. Formamidopyrimidine nucleoside triphosphate + H2O <=> 2,5-Diaminopyrimidine nucleoside triphosphate + Formate (R05046, EC 3.5.4.16). Catalysed by GTP cyclohydrolase IB: SCL_2120.
Step 3: 2,5-Diaminopyrimidine nucleoside triphosphate <=> 2,5-Diamino-6-(5'-triphosphoryl-3',4'-trihydroxy-2'-oxopentyl)-amino-4-oxopyrimidine (R05048, EC 3.5.4.16). Catalysed by GTP cyclohydrolase IB: SCL_2120.
Step 4: 2,5-Diamino-6-(5'-triphosphoryl-3',4'-trihydroxy-2'-oxopentyl)-amino-4-oxopyrimidine <=> 7,8-Dihydroneopterin 3'-triphosphate. 7,8-Dihydroneopterin 3'-triphosphate + H2O <=> 2,5-Diamino-6-(5'-triphosphoryl-3',4'-trihydroxy-2'-oxopentyl)-amino-4-oxopyrimidine (R04639, EC 3.5.4.16). Catalysed by GTP cyclohydrolase IB: SCL_2120.
Step 5: 7,8-Dihydroneopterin 3'-triphosphate <=> Dihydroneopterin phosphate. 7,8-Dihydroneopterin 3'-triphosphate + H2O <=> Dihydroneopterin phosphate + Diphosphate (R04638, EC 3.6.1.67). Catalysed by dihydroneopterin triphosphate diphosphatase: SCL_2260.
Step 6: Dihydroneopterin phosphate <=> 7,8-Dihydroneopterin. Reaction R04621. No gene is listed for this step.
Step 7: 7,8-Dihydroneopterin <=> 6-(Hydroxymethyl)-7,8-dihydropterin. 7,8-Dihydroneopterin <=> Glycolaldehyde + 6-(Hydroxymethyl)-7,8-dihydropterin (R03504, EC 4.1.2.25). Catalysed by 7,8-dihydroneopterin aldolase/epimerase/oxygenase: SCL_0172.
Step 8: 6-(Hydroxymethyl)-7,8-dihydropterin <=> 6-Hydroxymethyl-7,8-dihydropterin diphosphate. ATP + 6-(Hydroxymethyl)-7,8-dihydropterin <=> AMP + 6-Hydroxymethyl-7,8-dihydropterin diphosphate (R03503, EC 2.7.6.3). Catalysed by 2-amino-4-hydroxy-6-hydroxymethyldihydropteridine diphosphokinase: SCL_0171, SCL_1068.
Step 9: From the product of step 7: 6-(Hydroxymethyl)-7,8-dihydropterin <=> Dihydropteroate. 6-(Hydroxymethyl)-7,8-dihydropterin + 4-Aminobenzoate <=> Dihydropteroate + H2O (R03066, EC 2.5.1.15). Catalysed by dihydropteroate synthase: SCL_2072.
Step 10: From the product of step 8: 6-Hydroxymethyl-7,8-dihydropterin diphosphate <=> Dihydropteroate. 6-Hydroxymethyl-7,8-dihydropterin diphosphate + 4-Aminobenzoate <=> Diphosphate + Dihydropteroate (R03067, EC 2.5.1.15). Catalysed by dihydropteroate synthase: SCL_2072.
Step 11: Dihydropteroate <=> Dihydrofolate. ATP + Dihydropteroate + L-Glutamate <=> ADP + Orthophosphate + Dihydrofolate (R02237, EC 6.3.2.12, 6.3.2.17). Catalysed by dihydrofolate synthase / folylpolyglutamate synthase: SCL_0582.
Step 12: Dihydrofolate <=> Tetrahydrofolate. Tetrahydrofolate + NAD+ <=> Dihydrofolate + NADH + H+ (R00936, EC 1.5.1.3). Catalysed by dihydrofolate reductase: SCL_1885. Alternatively: Tetrahydrofolate + NADP+ <=> Dihydrofolate + NADPH + H+ (R00939, EC 1.5.1.3). Catalysed by dihydrofolate reductase: SCL_1885.

## De novo purine biosynthesis, PRPP + glutamine => IMP (module M00048, complete in this genome)
Step 1: 5-Phospho-alpha-D-ribose 1-diphosphate + L-Glutamine <=> 5-Phosphoribosylamine. 5-Phosphoribosylamine + Diphosphate + L-Glutamate <=> L-Glutamine + 5-Phospho-alpha-D-ribose 1-diphosphate + H2O (R01072, EC 2.4.2.14). Catalysed by amidophosphoribosyltransferase: SCL_0585.
Step 2: 5-Phosphoribosylamine <=> 5'-Phosphoribosylglycinamide. ATP + 5-Phosphoribosylamine + Glycine <=> ADP + Orthophosphate + 5'-Phosphoribosylglycinamide (R04144, EC 6.3.4.13). Catalysed by phosphoribosylamine---glycine ligase: SCL_2720.
Step 3: 5'-Phosphoribosylglycinamide <=> 5'-Phosphoribosyl-N-formylglycinamide. 10-Formyltetrahydrofolate + 5'-Phosphoribosylglycinamide <=> Tetrahydrofolate + 5'-Phosphoribosyl-N-formylglycinamide (R04325, EC 2.1.2.2). Catalysed by phosphoribosylglycinamide formyltransferase 1: SCL_0487. Alternatively: Formate + ATP + 5'-Phosphoribosylglycinamide <=> ADP + Orthophosphate + 5'-Phosphoribosyl-N-formylglycinamide (R06974, EC 6.3.1.21). Catalysed by phosphoribosylglycinamide formyltransferase 2: SCL_1143.
Step 4: 5'-Phosphoribosyl-N-formylglycinamide <=> 2-(Formamido)-N1-(5'-phosphoribosyl)acetamidine. ATP + 5'-Phosphoribosyl-N-formylglycinamide + L-Glutamine + H2O <=> ADP + Orthophosphate + 2-(Formamido)-N1-(5'-phosphoribosyl)acetamidine + L-Glutamate (R04463, EC 6.3.5.3). Catalysed by phosphoribosylformylglycinamidine synthase: SCL_0770.
Step 5: 2-(Formamido)-N1-(5'-phosphoribosyl)acetamidine <=> Aminoimidazole ribotide. ATP + 2-(Formamido)-N1-(5'-phosphoribosyl)acetamidine <=> ADP + Orthophosphate + Aminoimidazole ribotide (R04208, EC 6.3.3.1). Catalysed by phosphoribosylformylglycinamidine cyclo-ligase: SCL_0488.
Step 6: Aminoimidazole ribotide <=> 5-Carboxyamino-1-(5-phospho-D-ribosyl)imidazole. ATP + Aminoimidazole ribotide + HCO3- <=> ADP + Orthophosphate + 5-Carboxyamino-1-(5-phospho-D-ribosyl)imidazole (R07404, EC 6.3.4.18). Catalysed by 5-(carboxyamino)imidazole ribonucleotide synthase: SCL_2381.
Step 7: 5-Carboxyamino-1-(5-phospho-D-ribosyl)imidazole <=> 1-(5-Phospho-D-ribosyl)-5-amino-4-imidazolecarboxylate (R07405, EC 5.4.99.18). Catalysed by 5-(carboxyamino)imidazole ribonucleotide mutase: SCL_2382.
Step 8: 1-(5-Phospho-D-ribosyl)-5-amino-4-imidazolecarboxylate <=> 1-(5'-Phosphoribosyl)-5-amino-4-(N-succinocarboxamide)-imidazole. ATP + 1-(5-Phospho-D-ribosyl)-5-amino-4-imidazolecarboxylate + L-Aspartate <=> ADP + Orthophosphate + 1-(5'-Phosphoribosyl)-5-amino-4-(N-succinocarboxamide)-imidazole (R04591, EC 6.3.2.6). Catalysed by phosphoribosylaminoimidazole-succinocarboxamide synthase: SCL_2377.
Step 9: 1-(5'-Phosphoribosyl)-5-amino-4-(N-succinocarboxamide)-imidazole <=> 1-(5'-Phosphoribosyl)-5-amino-4-imidazolecarboxamide. 1-(5'-Phosphoribosyl)-5-amino-4-(N-succinocarboxamide)-imidazole <=> Fumarate + 1-(5'-Phosphoribosyl)-5-amino-4-imidazolecarboxamide (R04559, EC 4.3.2.2). Catalysed by adenylosuccinate lyase: SCL_1975.
Step 10: 1-(5'-Phosphoribosyl)-5-amino-4-imidazolecarboxamide <=> 1-(5'-Phosphoribosyl)-5-formamido-4-imidazolecarboxamide. 10-Formyltetrahydrofolate + 1-(5'-Phosphoribosyl)-5-amino-4-imidazolecarboxamide <=> Tetrahydrofolate + 1-(5'-Phosphoribosyl)-5-formamido-4-imidazolecarboxamide (R04560, EC 2.1.2.3). Catalysed by phosphoribosylaminoimidazolecarboxamide formyltransferase / IMP cyclohydrolase: SCL_2718.
Step 11: 1-(5'-Phosphoribosyl)-5-formamido-4-imidazolecarboxamide <=> IMP. IMP + H2O <=> 1-(5'-Phosphoribosyl)-5-formamido-4-imidazolecarboxamide (R01127, EC 3.5.4.10). Catalysed by phosphoribosylaminoimidazolecarboxamide formyltransferase / IMP cyclohydrolase: SCL_2718.

## Pentose phosphate pathway (Pentose phosphate cycle) (module M00004, complete in this genome)
Step 1: beta-D-Glucose 6-phosphate <=> D-Glucono-1,5-lactone 6-phosphate. beta-D-Glucose 6-phosphate + NADP+ <=> D-Glucono-1,5-lactone 6-phosphate + NADPH + H+ (R02736, EC 1.1.1.363, 1.1.1.49). Catalysed by glucose-6-phosphate 1-dehydrogenase: SCL_0776, SCL_2735. Alternatively: beta-D-Glucose 6-phosphate + NAD+ <=> D-Glucono-1,5-lactone 6-phosphate + NADH + H+ (R10907, EC 1.1.1.363). Catalysed by glucose-6-phosphate 1-dehydrogenase: SCL_0776, SCL_2735.
Step 2: D-Glucono-1,5-lactone 6-phosphate <=> 6-Phospho-D-gluconate. D-Glucono-1,5-lactone 6-phosphate + H2O <=> 6-Phospho-D-gluconate (R02035, EC 3.1.1.31). Catalysed by 6-phosphogluconolactonase: SCL_0777.
Step 3: 6-Phospho-D-gluconate <=> D-Ribulose 5-phosphate. 6-Phospho-D-gluconate + NADP+ <=> D-Ribulose 5-phosphate + CO2 + NADPH + H+ (R01528, EC 1.1.1.44). Catalysed by 6-phosphogluconate dehydrogenase: SCL_0775. Alternatively: 6-Phospho-D-gluconate + NAD+ <=> D-Ribulose 5-phosphate + CO2 + NADH + H+ (R10221, EC 1.1.1.343). Catalysed by 6-phosphogluconate dehydrogenase: SCL_0775.
Step 4: D-Ribulose 5-phosphate <=> D-Xylulose 5-phosphate (R01529, EC 5.1.3.1). Catalysed by ribulose-phosphate 3-epimerase: SCL_2364.
Step 5: From the product of step 3: D-Ribulose 5-phosphate <=> D-Ribose 5-phosphate. D-Ribose 5-phosphate <=> D-Ribulose 5-phosphate (R01056, EC 5.3.1.6). Catalysed by ribose 5-phosphate isomerase A: SCL_2574.
Step 6: D-Ribose 5-phosphate + D-Xylulose 5-phosphate <=> Sedoheptulose 7-phosphate + D-Glyceraldehyde 3-phosphate. Sedoheptulose 7-phosphate + D-Glyceraldehyde 3-phosphate <=> D-Ribose 5-phosphate + D-Xylulose 5-phosphate (R01641, EC 2.2.1.1). Catalysed by transketolase: SCL_2433.
Step 7: Sedoheptulose 7-phosphate + D-Glyceraldehyde 3-phosphate <=> D-Erythrose 4-phosphate + D-Fructose 6-phosphate (R08575, EC 2.2.1.2). Catalysed by transaldolase: SCL_1384.
Step 8: D-Erythrose 4-phosphate + D-Xylulose 5-phosphate <=> D-Fructose 6-phosphate + D-Glyceraldehyde 3-phosphate. D-Fructose 6-phosphate + D-Glyceraldehyde 3-phosphate <=> D-Erythrose 4-phosphate + D-Xylulose 5-phosphate (R01067, EC 2.2.1.1). Catalysed by transketolase: SCL_2433.
Step 9: D-Fructose 6-phosphate <=> alpha-D-Glucose 6-phosphate. alpha-D-Glucose 6-phosphate <=> D-Fructose 6-phosphate (R13199, EC 5.3.1.9). Catalysed by glucose-6-phosphate isomerase: SCL_1881.
Step 10: alpha-D-Glucose 6-phosphate <=> beta-D-Glucose 6-phosphate (R02739, EC 5.1.3.15, 5.3.1.9). Catalysed by glucose-6-phosphate 1-epimerase: SCL_0520; glucose-6-phosphate isomerase: SCL_1881.

## Heme biosynthesis, plants and bacteria, glutamate => heme (module M00121, complete in this genome)
Step 1: L-Glutamate <=> L-Glutamyl-tRNA(Glu). tRNA(Glu) + L-Glutamate + ATP <=> L-Glutamyl-tRNA(Glu) + Diphosphate + AMP (R05578, EC 6.1.1.17, 6.1.1.24). Catalysed by glutamyl-tRNA synthetase: SCL_1757; nondiscriminating glutamyl-tRNA synthetase: SCL_0851.
Step 2: L-Glutamyl-tRNA(Glu) <=> (S)-4-Amino-5-oxopentanoate. L-Glutamyl-tRNA(Glu) + NADPH + H+ <=> (S)-4-Amino-5-oxopentanoate + tRNA(Glu) + NADP+ (R04109, EC 1.2.1.70). Catalysed by glutamyl-tRNA reductase: SCL_0711.
Step 3: (S)-4-Amino-5-oxopentanoate <=> 5-Aminolevulinate. 5-Aminolevulinate <=> (S)-4-Amino-5-oxopentanoate (R02272, EC 5.4.3.8). Catalysed by glutamate-1-semialdehyde 2,1-aminomutase: SCL_1210, SCL_1721, SCL_2768.
Step 4: 5-Aminolevulinate <=> Porphobilinogen. 2 5-Aminolevulinate <=> Porphobilinogen + 2 H2O (R00036, EC 4.2.1.24). Catalysed by porphobilinogen synthase: SCL_0322.
Step 5: Porphobilinogen <=> Hydroxymethylbilane. 4 Porphobilinogen + H2O <=> Hydroxymethylbilane + 4 Ammonia (R00084, EC 2.5.1.61). Catalysed by hydroxymethylbilane synthase: SCL_0642.
Step 6: Hydroxymethylbilane <=> Uroporphyrinogen III. Hydroxymethylbilane <=> Uroporphyrinogen III + H2O (R03165, EC 4.2.1.75). Catalysed by uroporphyrinogen-III synthase: SCL_0641.
Step 7: Uroporphyrinogen III <=> Coproporphyrinogen III. Uroporphyrinogen III <=> Coproporphyrinogen III + 4 CO2 (R03197, EC 4.1.1.37). Catalysed by uroporphyrinogen decarboxylase: SCL_0068.
Step 8: Coproporphyrinogen III <=> Protoporphyrinogen IX. Coproporphyrinogen III + Oxygen <=> Protoporphyrinogen IX + 2 CO2 + 2 H2O (R03220, EC 1.3.3.3). Catalysed by coproporphyrinogen III oxidase: SCL_2722. Alternatively: Coproporphyrinogen III + 2 S-Adenosyl-L-methionine <=> Protoporphyrinogen IX + 2 CO2 + 2 L-Methionine + 2 5'-Deoxyadenosine (R06895, EC 1.3.98.3). Catalysed by oxygen-independent coproporphyrinogen III oxidase: SCL_0311.
Step 9: Protoporphyrinogen IX <=> Protoporphyrin. Protoporphyrinogen IX + 3 Quinone <=> Protoporphyrin + 3 Hydroquinone (R09489, EC 1.3.5.3). Catalysed by menaquinone-dependent protoporphyrinogen oxidase: SCL_2779. Alternatively: Protoporphyrinogen IX + 3 Acceptor <=> Protoporphyrin + 3 Reduced acceptor (R12605, EC 1.3.99.-). Catalysed by protoporphyrinogen IX oxidase: SCL_0101.
Step 10: Protoporphyrin <=> Heme. Protoporphyrin + Fe2+ <=> Heme + 2 H+ (R00310, EC 4.98.1.1). Catalysed by protoporphyrin/coproporphyrin ferrochelatase: SCL_2760.

## Valine/isoleucine biosynthesis, pyruvate => valine / 2-oxobutanoate => isoleucine (module M00019, complete in this genome)
Step 1: Pyruvate <=> (S)-2-Acetolactate. (S)-2-Acetolactate + CO2 <=> 2 Pyruvate (R00226, EC 2.2.1.6). Catalysed by acetolactate synthase I/II/III large subunit: SCL_0853; acetolactate synthase I/III small subunit: SCL_0854.
Step 2: (S)-2-Acetolactate <=> 3-Hydroxy-3-methyl-2-oxobutanoic acid (R05071, EC 1.1.1.86). Catalysed by ketol-acid reductoisomerase: SCL_0855.
Step 3: 3-Hydroxy-3-methyl-2-oxobutanoic acid => (R)-2,3-Dihydroxy-3-methylbutanoate. (R)-2,3-Dihydroxy-3-methylbutanoate + NADP+ <=> 3-Hydroxy-3-methyl-2-oxobutanoic acid + NADPH + H+ (R04440, EC 1.1.1.86). Catalysed by ketol-acid reductoisomerase: SCL_0855.
Alternative to steps 2-3: (S)-2-Acetolactate => (R)-2,3-Dihydroxy-3-methylbutanoate. (R)-2,3-Dihydroxy-3-methylbutanoate + NADP+ <=> (S)-2-Acetolactate + NADPH + H+ (R04439, EC 1.1.1.86). Catalysed by ketol-acid reductoisomerase: SCL_0855.
Step 4: (R)-2,3-Dihydroxy-3-methylbutanoate <=> 3-Methyl-2-oxobutanoic acid. (R)-2,3-Dihydroxy-3-methylbutanoate <=> 3-Methyl-2-oxobutanoic acid + H2O (R04441, EC 4.2.1.9). Catalysed by dihydroxy-acid dehydratase: SCL_1996.
Step 5: 3-Methyl-2-oxobutanoic acid <=> L-Valine. L-Valine + 2-Oxoglutarate <=> 3-Methyl-2-oxobutanoic acid + L-Glutamate (R01214, EC 2.6.1.42). Catalysed by branched-chain amino acid aminotransferase: SCL_2695.
Step 6: New starting compound: 2-Oxobutanoate <=> (S)-2-Aceto-2-hydroxybutanoate. Pyruvate + 2-Oxobutanoate <=> (S)-2-Aceto-2-hydroxybutanoate + CO2 (R08648, EC 2.2.1.6). Catalysed by acetolactate synthase I/II/III large subunit: SCL_0853; acetolactate synthase I/III small subunit: SCL_0854.
Step 7: (S)-2-Aceto-2-hydroxybutanoate <=> (R)-3-Hydroxy-3-methyl-2-oxopentanoate (R05069, EC 1.1.1.86). Catalysed by ketol-acid reductoisomerase: SCL_0855.
Step 8: (R)-3-Hydroxy-3-methyl-2-oxopentanoate => (R)-2,3-Dihydroxy-3-methylpentanoate. (R)-2,3-Dihydroxy-3-methylpentanoate + NADP+ <=> (R)-3-Hydroxy-3-methyl-2-oxopentanoate + NADPH + H+ (R05068, EC 1.1.1.86). Catalysed by ketol-acid reductoisomerase: SCL_0855.
Step 9: (R)-2,3-Dihydroxy-3-methylpentanoate <=> (S)-3-Methyl-2-oxopentanoic acid. (R)-2,3-Dihydroxy-3-methylpentanoate <=> (S)-3-Methyl-2-oxopentanoic acid + H2O (R05070, EC 4.2.1.9). Catalysed by dihydroxy-acid dehydratase: SCL_1996.
Step 10: (S)-3-Methyl-2-oxopentanoic acid <=> L-Isoleucine. L-Isoleucine + 2-Oxoglutarate <=> (S)-3-Methyl-2-oxopentanoic acid + L-Glutamate (R02199, EC 2.6.1.42). Catalysed by branched-chain amino acid aminotransferase: SCL_2695.

## Histidine biosynthesis, PRPP => histidine (module M00026, complete in this genome)
Step 1: 5-Phospho-alpha-D-ribose 1-diphosphate <=> 1-(5-Phospho-D-ribosyl)-ATP. 1-(5-Phospho-D-ribosyl)-ATP + Diphosphate <=> ATP + 5-Phospho-alpha-D-ribose 1-diphosphate (R01071, EC 2.4.2.17). Catalysed by ATP phosphoribosyltransferase: SCL_2186; ATP phosphoribosyltransferase regulatory subunit: SCL_1305.
Step 2: 1-(5-Phospho-D-ribosyl)-ATP <=> Phosphoribosyl-AMP. 1-(5-Phospho-D-ribosyl)-ATP + H2O <=> Phosphoribosyl-AMP + Diphosphate (R04035, EC 3.6.1.31). Catalysed by phosphoribosyl-ATP pyrophosphohydrolase: SCL_2178.
Step 3: Phosphoribosyl-AMP <=> 5-(5-Phospho-D-ribosylaminoformimino)-1-(5-phosphoribosyl)-imidazole-4-carboxamide. Phosphoribosyl-AMP + H2O <=> 5-(5-Phospho-D-ribosylaminoformimino)-1-(5-phosphoribosyl)-imidazole-4-carboxamide (R04037, EC 3.5.4.19). Catalysed by phosphoribosyl-AMP cyclohydrolase: SCL_2179.
Step 4: 5-(5-Phospho-D-ribosylaminoformimino)-1-(5-phosphoribosyl)-imidazole-4-carboxamide <=> N-(5'-Phospho-D-1'-ribulosylformimino)-5-amino-1-(5''-phospho-D-ribosyl)-4-imidazolecarboxamide (R04640, EC 5.3.1.16). Catalysed by phosphoribosylformimino-5-aminoimidazole carboxamide ribotide isomerase: SCL_2181.
Step 5: N-(5'-Phospho-D-1'-ribulosylformimino)-5-amino-1-(5''-phospho-D-ribosyl)-4-imidazolecarboxamide <=> D-erythro-1-(Imidazol-4-yl)glycerol 3-phosphate. N-(5'-Phospho-D-1'-ribulosylformimino)-5-amino-1-(5''-phospho-D-ribosyl)-4-imidazolecarboxamide + L-Glutamine <=> D-erythro-1-(Imidazol-4-yl)glycerol 3-phosphate + 1-(5'-Phosphoribosyl)-5-amino-4-imidazolecarboxamide + L-Glutamate (R04558, EC 4.3.2.10). Catalysed by imidazole glycerol-phosphate synthase subunit HisF: SCL_1216, SCL_2180; imidazole glycerol-phosphate synthase subunit HisH: SCL_1215, SCL_2182.
Step 6: D-erythro-1-(Imidazol-4-yl)glycerol 3-phosphate <=> 3-(Imidazol-4-yl)-2-oxopropyl phosphate. D-erythro-1-(Imidazol-4-yl)glycerol 3-phosphate <=> 3-(Imidazol-4-yl)-2-oxopropyl phosphate + H2O (R03457, EC 4.2.1.19). Catalysed by imidazoleglycerol-phosphate dehydratase: SCL_2183.
Step 7: 3-(Imidazol-4-yl)-2-oxopropyl phosphate <=> L-Histidinol phosphate. L-Histidinol phosphate + 2-Oxoglutarate <=> 3-(Imidazol-4-yl)-2-oxopropyl phosphate + L-Glutamate (R03243, EC 2.6.1.9). Catalysed by histidinol-phosphate aminotransferase: SCL_1180, SCL_2184.
Step 8: L-Histidinol phosphate <=> L-Histidinol. L-Histidinol phosphate + H2O <=> L-Histidinol + Orthophosphate (R03013, EC 3.1.3.15). Catalysed by histidinol-phosphatase: SCL_0285; histidinol-phosphatase: SCL_1012.
Step 9: L-Histidinol <=> L-Histidinal. L-Histidinol + NAD+ <=> L-Histidinal + NADH + H+ (R03012, EC 1.1.1.23). Catalysed by histidinol dehydrogenase: SCL_2185.
Step 10: L-Histidinal <=> L-Histidine. L-Histidinal + H2O + NAD+ <=> L-Histidine + NADH + H+ (R01163, EC 1.1.1.23). Catalysed by histidinol dehydrogenase: SCL_2185.

## Glycolysis (Embden-Meyerhof pathway), glucose => pyruvate (module M00001, complete in this genome)
Step 1: alpha-D-Glucose <=> alpha-D-Glucose 6-phosphate. ATP + alpha-D-Glucose <=> ADP + alpha-D-Glucose 6-phosphate (R01786, EC 2.7.1.2). Catalysed by glucokinase: SCL_1098.
Step 2: alpha-D-Glucose 6-phosphate <=> D-Fructose 6-phosphate. Reaction R13199 (SCL_1881), as in step 9 of module M00004.
Step 3: D-Fructose 6-phosphate <=> D-Fructose 1,6-bisphosphate. ATP + D-Fructose 6-phosphate <=> ADP + D-Fructose 1,6-bisphosphate (R00756, EC 2.7.1.11). Catalysed by ATP-dependent phosphofructokinase / diphosphate-dependent phosphofructokinase: SCL_0319.
Step 4: D-Fructose 1,6-bisphosphate <=> Glycerone phosphate + D-Glyceraldehyde 3-phosphate (R01068, EC 4.1.2.13). Catalysed by fructose-bisphosphate aldolase, class I: SCL_1395; fructose-bisphosphate aldolase, class II: SCL_2413, SCL_2429.
Step 5: Glycerone phosphate <=> D-Glyceraldehyde 3-phosphate. D-Glyceraldehyde 3-phosphate <=> Glycerone phosphate (R01015, EC 5.3.1.1). Catalysed by triosephosphate isomerase (TIM): SCL_2070.
Step 6: D-Glyceraldehyde 3-phosphate <=> 3-Phospho-D-glyceroyl phosphate. D-Glyceraldehyde 3-phosphate + Orthophosphate + NAD+ <=> 3-Phospho-D-glyceroyl phosphate + NADH + H+ (R01061, EC 1.2.1.12). Catalysed by glyceraldehyde 3-phosphate dehydrogenase (phosphorylating): SCL_2432.
Step 7: 3-Phospho-D-glyceroyl phosphate <=> 3-Phospho-D-glycerate. ATP + 3-Phospho-D-glycerate <=> ADP + 3-Phospho-D-glyceroyl phosphate (R01512, EC 2.7.2.3). Catalysed by phosphoglycerate kinase: SCL_2431.
Step 8: 3-Phospho-D-glycerate <=> 2-Phospho-D-glycerate. 2-Phospho-D-glycerate <=> 3-Phospho-D-glycerate (R01518, EC 5.4.2.12). Catalysed by 2,3-bisphosphoglycerate-independent phosphoglycerate mutase: SCL_0366.
Step 9: 2-Phospho-D-glycerate <=> Phosphoenolpyruvate. 2-Phospho-D-glycerate <=> Phosphoenolpyruvate + H2O (R00658, EC 4.2.1.11). Catalysed by enolase 1/2/3: SCL_1547.
Step 10: Phosphoenolpyruvate <=> Pyruvate. ATP + Pyruvate <=> ADP + Phosphoenolpyruvate (R00200, EC 2.7.1.40). Catalysed by pyruvate kinase: SCL_2430.

## Lysine biosynthesis, succinyl-DAP pathway, aspartate => lysine (module M00016, complete in this genome)
Step 1: L-Aspartate <=> 4-Phospho-L-aspartate. ATP + L-Aspartate <=> ADP + 4-Phospho-L-aspartate (R00480, EC 2.7.2.4). Catalysed by aspartate kinase: SCL_1736.
Step 2: 4-Phospho-L-aspartate <=> L-Aspartate 4-semialdehyde. L-Aspartate 4-semialdehyde + Orthophosphate + NADP+ <=> 4-Phospho-L-aspartate + NADPH + H+ (R02291, EC 1.2.1.11). Catalysed by aspartate-semialdehyde dehydrogenase: SCL_1888.
Step 3: L-Aspartate 4-semialdehyde <=> (2S,4S)-4-Hydroxy-2,3,4,5-tetrahydrodipicolinate. L-Aspartate 4-semialdehyde + Pyruvate <=> (2S,4S)-4-Hydroxy-2,3,4,5-tetrahydrodipicolinate + H2O (R10147, EC 4.3.3.7). Catalysed by 4-hydroxy-tetrahydrodipicolinate synthase: SCL_0767.
Step 4: (2S,4S)-4-Hydroxy-2,3,4,5-tetrahydrodipicolinate <=> 2,3,4,5-Tetrahydrodipicolinate. 2,3,4,5-Tetrahydrodipicolinate + NAD+ + H2O <=> (2S,4S)-4-Hydroxy-2,3,4,5-tetrahydrodipicolinate + NADH + H+ (R04198, EC 1.17.1.8). Catalysed by 4-hydroxy-tetrahydrodipicolinate reductase: SCL_2085. Alternatively: 2,3,4,5-Tetrahydrodipicolinate + NADP+ + H2O <=> (2S,4S)-4-Hydroxy-2,3,4,5-tetrahydrodipicolinate + NADPH + H+ (R04199, EC 1.17.1.8). Catalysed by 4-hydroxy-tetrahydrodipicolinate reductase: SCL_2085.
Step 5: 2,3,4,5-Tetrahydrodipicolinate <=> N-Succinyl-2-L-amino-6-oxoheptanedioate. Succinyl-CoA + 2,3,4,5-Tetrahydrodipicolinate + H2O <=> CoA + N-Succinyl-2-L-amino-6-oxoheptanedioate (R04365, EC 2.3.1.117). Catalysed by 2,3,4,5-tetrahydropyridine-2,6-dicarboxylate N-succinyltransferase: SCL_1322.
Step 6: N-Succinyl-2-L-amino-6-oxoheptanedioate <=> N-Succinyl-LL-2,6-diaminoheptanedioate. N-Succinyl-LL-2,6-diaminoheptanedioate + 2-Oxoglutarate <=> N-Succinyl-2-L-amino-6-oxoheptanedioate + L-Glutamate (R04475, EC 2.6.1.17). Catalysed by acetylornithine/N-succinyldiaminopimelate aminotransferase: SCL_0798; N-succinyldiaminopimelate aminotransferase: SCL_1323.
Step 7: N-Succinyl-LL-2,6-diaminoheptanedioate <=> LL-2,6-Diaminoheptanedioate. N-Succinyl-LL-2,6-diaminoheptanedioate + H2O <=> Succinate + LL-2,6-Diaminoheptanedioate (R02734, EC 3.5.1.18). Catalysed by succinyl-diaminopimelate desuccinylase: SCL_1321.
Step 8: LL-2,6-Diaminoheptanedioate <=> meso-2,6-Diaminoheptanedioate (R02735, EC 5.1.1.7). Catalysed by diaminopimelate epimerase: SCL_0666.
Step 9: meso-2,6-Diaminoheptanedioate <=> L-Lysine. meso-2,6-Diaminoheptanedioate <=> L-Lysine + CO2 (R00451, EC 4.1.1.20). Catalysed by diaminopimelate decarboxylase: SCL_0663.

## Pimeloyl-ACP biosynthesis, BioC-BioH pathway, malonyl-ACP => pimeloyl-ACP (module M00572, complete in this genome)
Step 1: Malonyl-[acyl-carrier protein] <=> Malonyl-[acp] methyl ester. S-Adenosyl-L-methionine + Malonyl-[acyl-carrier protein] <=> S-Adenosyl-L-homocysteine + Malonyl-[acp] methyl ester (R09543, EC 2.1.1.197). Catalysed by malonyl-CoA O-methyltransferase: SCL_0401.
Step 2: Malonyl-[acp] methyl ester <=> 3-Ketoglutaryl-[acp] methyl ester. Malonyl-[acp] methyl ester + Malonyl-[acyl-carrier protein] <=> 3-Ketoglutaryl-[acp] methyl ester + CO2 + Acyl-carrier protein (R10115, EC 2.3.1.179). Catalysed by 3-oxoacyl-[acyl-carrier-protein] synthase II: SCL_1372, SCL_1474.
Step 3: 3-Ketoglutaryl-[acp] methyl ester <=> 3-Hydroxyglutaryl-[acp] methyl ester. 3-Ketoglutaryl-[acp] methyl ester + NADPH + H+ <=> 3-Hydroxyglutaryl-[acp] methyl ester + NADP+ (R10116, EC 1.1.1.100). Catalysed by 3-oxoacyl-[acyl-carrier protein] reductase: SCL_1370.
Step 4: 3-Hydroxyglutaryl-[acp] methyl ester <=> Enoylglutaryl-[acp] methyl ester. 3-Hydroxyglutaryl-[acp] methyl ester <=> Enoylglutaryl-[acp] methyl ester + H2O (R10117, EC 4.2.1.59). Catalysed by 3-hydroxyacyl-[acyl-carrier-protein] dehydratase: SCL_1627.
